A KEGG organism pathway
Organism: Escherichia coli O55:H7 CB9615 (EPEC) (Prokaryotes > Bacteria > Enterobacteria > Escherichia)
Derived from the reference map by orthology, which does not show that the pathway is active here.

## Genes
* ddpX (G2583_1851): D-alanyl-D-alanine dipeptidase [K08641; EC 3.4.13.22]
* ddlB (G2583_0096): D-alanine--D-alanine ligase B [K01921; EC 6.3.2.4]
* ddlA (G2583_0489): D-alanine--D-alanine ligase A [K01921; EC 6.3.2.4]
* dadX (G2583_1451): Alanine racemase, catabolic [K01775; EC 5.1.1.1]
* alr (G2583_4877): Alanine racemase, biosynthetic [K01775; EC 5.1.1.1]
* murF (G2583_0090): UDP-N-acetylmuramoyl-tripeptide--D-alanyl-D-alanine ligase [K01929; EC 6.3.2.10]
* mraY (G2583_0091): Phospho-N-acetylmuramoyl-pentapeptide-transferase [K01000; EC 2.7.8.13]
* murG (G2583_0094): UDP-N-acetylglucosamine--N-acetylmuramyl-(pentapeptide) pyrophosphoryl-undecaprenol N-acetylglucosamine transferase [K02563; EC 2.4.1.227]

This pathway is Vancomycin resistance - Escherichia coli O55:H7 CB9615 (EPEC).
KEGG pathway eok01502
Class: Human Diseases > Drug resistance: antimicrobial

Vancomycin (VCM) is a glycopeptide antibiotic agent that inhibits the synthesis of peptidolgycan in the production of bacterial cell walls. It is active in most Gram-positive bacteria and acts by binding to the D-Ala-D-Ala C-terminus of pentapeptide, thus blocking the addition of subunits to the peptidoglycan backbone. The resistance to VCM was first described among enterococci in the late 1980s in Europe. Subsequently, vancomycin-resistant enteococci (VRE) have been observed in many countries. The genes encoding resistance are carried on plasmids that can tranfer themselves from cell to cell and on tranponsons that can jump from plamids to the chromosome. Up to now, at least six resistance operon types are characterized, namely VanA, VanB, VanC, VanD, VanE and VanG. The VanA and VanB operons are detected on plasmids or in the chromosome, whereas the rest are found in the chromosome. In addition, Streptomyces, which is non-pathogenic, non-glycopeptide-producing actinomycete, also shows high-level resistance to VCM. In Streptomyces, novel genes (vanK and vanJ) are characterized with no counterparts found in the resistance clusters of pathogenic bacteria. The expression of vancomycin resistance pathway is induced by the VanS-VanR two component system, and D-Ala-D-Lac or D-Ala-D-Ser dipsipeptides are formed in place of D-Ala-D-Ala dipeptide. Thus, VCM cannot bind to pentadepsipeptide[D-Lac] or pentadepsipeptide[D-Ser]. The D-Ala-D-Lac variation shows high levels of resistance to VCM, especially in VanA type, wheras the D-Ala-D-Ser variation shows low levels of resistance. The modified pepidoglycan can interact with cross-linking enzymes (PBPs), thus cell wall is successfully formed.
